A KEGG organism pathway
Organism: Pseudomonas sp. VLB120 (Prokaryotes > Bacteria > other Gammaproteobacteria > Pseudomonas)
Derived from the reference map by orthology, which does not show that the pathway is active here.
Only part of this genome's gene assignments is listed here.

Reactions:
  4-Methylcatechol => 3-Methyl-cis,cis-hexadienedioate. 4-Methylcatechol + Oxygen <=> 3-Methyl-cis,cis-hexadienedioate (R05299, EC 1.13.11.1). Catalysed by catechol 1,2-dioxygenase: PVLB_12250.
  3-Methyl-cis,cis-hexadienedioate => 4-Methylmuconolactone. 4-Methylmuconolactone <=> 3-Methyl-cis,cis-hexadienedioate (R05300, EC 5.5.1.1). Catalysed by muconate cycloisomerase: PVLB_12240.
  3-Methyl-cis,cis-hexadienedioate <=> 3-Methylmuconolactone (R09229, EC 5.5.1.1). Catalysed by muconate cycloisomerase: PVLB_12240.

This pathway is Toluene degradation - Pseudomonas sp. VLB120.
KEGG pathway psv00623
Class: Metabolism > Xenobiotics biodegradation and metabolism
